Beta oxidation of di-unsaturated fatty acids (n-6) (peroxisomal) in Homo sapiens
Subsystem of backUp (SysBioChalmers/LiverCellMetabolismSimulation), a genome-scale metabolic model of Homo sapiens. It holds 19 reactions and 10 genes.

reaction | equation | compartment | EC | gene rule | PMID
HMR_3301 | linoleoyl-CoA + O2 → H2O2 + trans,cis,cis-2,9,12-octadecatrienoyl-CoA | compartment p | 1.3.3.6 | ACOX3 or ACOX1 | -
HMR_3302 | H2O + trans,cis,cis-2,9,12-octadecatrienoyl-CoA → (3S)-3-hydroxylinoleoyl-CoA | compartment p | 4.2.1.17 | EHHADH | -
HMR_3304 | (3S)-3-hydroxylinoleoyl-CoA + NAD+ → 3-oxolinoleoyl-CoA + H+ + NADH | compartment p | 1.1.1.35, 1.1.1.211 | EHHADH or HSD17B4 | -
HMR_3305 | 3-oxolinoleoyl-CoA + CoA → acetyl-CoA + cis,cis-palmito-7,10-dienoyl-CoA | compartment p | 2.3.1.16 | ACAA1 or MYO5B | -
HMR_3306 | cis,cis-palmito-7,10-dienoyl-CoA + O2 → H2O2 + trans,cis,cis-2,7,10-hexadecatrienoyl-CoA | compartment p | 1.3.3.6 | ACOX3 or ACOX1 | -
HMR_3307 | H2O + trans,cis,cis-2,7,10-hexadecatrienoyl-CoA → (3S)-3-hydroxy-cis,cis-palmito-7,10-dienoyl-CoA | compartment p | 4.2.1.17 | EHHADH | -
HMR_3309 | (3S)-3-hydroxy-cis,cis-palmito-7,10-dienoyl-CoA + NAD+ → 3-oxo-cis,cis-7,10-hexadecadienoyl-CoA + H+ + NADH | compartment p | 1.1.1.35, 1.1.1.211 | EHHADH or HSD17B4 | -
HMR_3310 | 3-oxo-cis,cis-7,10-hexadecadienoyl-CoA + CoA → acetyl-CoA + cis,cis-myristo-5,8-dienoyl-CoA | compartment p | 2.3.1.16 | ACAA1 or MYO5B | -
HMR_3311 | cis,cis-myristo-5,8-dienoyl-CoA + O2 → H2O2 + trans-2-cis,cis-5,8-tetradecatrienoyl-CoA | compartment p | 1.3.3.6 | ACOX3 or ACOX1 | -
HMR_3312 | H2O + trans-2-cis,cis-5,8-tetradecatrienoyl-CoA → 3(S)-hydroxy-(5Z,8Z)-tetradecadienoyl-CoA | compartment p | 4.2.1.17 | EHHADH | -
HMR_3314 | 3(S)-hydroxy-(5Z,8Z)-tetradecadienoyl-CoA + NAD+ → 3-oxo-cis,cis-5,8-tetradecadienoyl-CoA + H+ + NADH | compartment p | 1.1.1.35, 1.1.1.211 | EHHADH or HSD17B4 | -
HMR_3315 | 3-oxo-cis,cis-5,8-tetradecadienoyl-CoA + CoA → acetyl-CoA + cis,cis-3,6-dodecadienoyl-CoA | compartment p | 2.3.1.16 | ACAA1 or MYO5B | -
HMR_3316 | cis,cis-3,6-dodecadienoyl-CoA + O2 → H2O2 + trans,cis-lauro-2,6-dienoyl-CoA | compartment p | 5.3.3.8 | EHHADH or ECI1 or ECI2 | -
HMR_3317 | H2O + trans,cis-lauro-2,6-dienoyl-CoA → (3S)-3-hydroxydodec-cis-6-enoyl-CoA | compartment p | 4.2.1.17 | EHHADH | -
HMR_3319 | (3S)-3-hydroxydodec-cis-6-enoyl-CoA + NAD+ → 3-oxolaur-6-cis-enoyl-CoA + H+ + NADH | compartment p | 1.1.1.35, 1.1.1.211 | EHHADH or HSD17B4 | -
HMR_3320 | 3-oxolaur-6-cis-enoyl-CoA + CoA → 4-cis-decenoyl-CoA + acetyl-CoA | compartment p | 2.3.1.16 | ACAA1 or MYO5B | -
HMR_3321: Acyl Coenzyme A Oxidase | 4-cis-decenoyl-CoA → 2-trans-4-cis-decadienoyl-CoA + 2 H+ | compartment p | 1.3.3.6 | ACOX3 or ACOX1 | -
HMR_3322: 2, 4-Dienoyl Coenzyme A Reductase (NADPH) | 2-trans-4-cis-decadienoyl-CoA + NAD+ → H+ + NADH + trans-3-decenoyl-CoA | compartment p | 1.3.1.34 | DECR1 or DECR2 | -
HMR_3323 | (2E)-decenoyl-CoA ⇌ trans-3-decenoyl-CoA | compartment p | 5.3.3.8 | EHHADH or ECI1 or ECI2 | -

Genes: ACOX3, ACOX1, EHHADH, HSD17B4, ACAA1, MYO5B, ECI1, ECI2, DECR1, DECR2